One subsystem of AGORA2 Enterococcus faecalis B84847, a genome-scale metabolic model of Enterococcus faecalis B84847, version 2.01: 14 reactions and 10 genes.

reaction | equation | compartment | EC | gene rule | PMID
Cytosine Deaminase | cytosine + H2O + H+ → Ammonium + uracil | cytosol | 3.5.4.1 | Q9A_RS11625 or Q9A_RS11670 or Q9A_RS03510 | -
Pyrimidine-Nucleoside Phosphorylase (Uracil) | phosphate + Uridine ⇌ alpha-D-Ribose 1-phosphate + uracil | cytosol | 2.4.2.2, 2.4.2.3 | Q9A_RS17215 | -
pyrimidine nucleoside phosphorylase cytosine | cytosine + alpha-D-Ribose 1-phosphate ⇌ Cytidine + phosphate | cytosol | 2.4.2.2 | Q9A_RS17215 | -
Cytidine Deaminase | Cytidine + H2O + H+ → Ammonium + Uridine | cytosol | 3.5.4.5 | Q9A_RS17225 | -
DCMP Deaminase | dCMP + H2O + H+ ⇌ dUMP + Ammonium | cytosol | 3.5.4.12 | Q9A_RS09295 | -
5-Nucleotidase (dUMP) | dUMP + H2O → Deoxyuridine + phosphate | cytosol | 3.1.3.5, 3.1.3.89 | Q9A_RS16910 | -
NAD dependent dihydoorotic acid dehydrogenase | (S)-dihydroorotate + NAD+ → H+ + NADH + Orotate | cytosol | - | 1151190.3.647_11.peg or 1151190.3.648_10.peg | -
DUTP Diphosphatase | dUTP + H2O → dUMP + H+ + Diphosphate | cytosol | 3.6.1.-, 3.6.1.23, 3.6.1.9 | Q9A_RS16820 | -
5-Methylcytosine aminohydrolase | 5-Methylcytosine + H2O + H+ → Ammonium + Thymine | cytosol | 3.5.4.1 | Q9A_RS11670 or Q9A_RS11625 or Q9A_RS03510 | -
5-Nucleotidase (UMP) | H2O + UMP → phosphate + Uridine | cytosol | 3.1.3.5 | Q9A_RS16910 | -
5-Nucleotidase (dCMP) | dCMP + H2O → Deoxycytidine + phosphate | cytosol | 3.1.3.5, 3.1.3.89 | Q9A_RS16910 | -
Deoxycytidine Deaminase | Deoxycytidine + H2O + H+ → Deoxyuridine + Ammonium | cytosol | 3.5.4.5 | Q9A_RS17225 | -
5-Nucleotidase (CMP) | CMP + H2O → Cytidine + phosphate | cytosol | 3.1.3.5, 3.1.3.91 | Q9A_RS16910 | -
5-Nucleotidase (dTMP) | dTMP + H2O → phosphate + Thymidine | cytosol | 3.1.3.35, 3.1.3.5, 3.1.3.89 | Q9A_RS16910 | -

Subsystem: Pyrimidine catabolism